blankName (saracardoso/Metabolic_Models): Linoleate metabolism
Organism: Homo sapiens
29 reactions and 61 genes.

- linoleate + O2 => 11-HpODE in the cytosol. MAR02439 (EC 1.13.11.45), no gene assigned. PMID 11686005.
- linoleate + O2 => 13(S)-HPODE in the cytosol. MAR02440 (EC 1.13.11.12, 1.13.11.33), encoded by ALOX15 or ALOX15B. Closed in the default model.
- 13(S)-HPODE + H+ + NADPH => 13(S)-HODE + H2O + NADP+ in the cytosol. MAR02441 (EC 1.11.1.9), encoded by GPX7 or PRDX6 or GPX8 or GPX4 or GPX2 or GPX6 or GPX3 or GPX5 or GPX1.
- 13(S)-HPODE + H2O <=> 4-hydroperoxy-2-nonenal + nonanoic acid in the cytosol. MAR02442, no gene assigned. PMID 11408659, 11686005.
- 4-hydroperoxy-2-nonenal <=> 4-oxo-2-nonenal + H2O in the cytosol. MAR02453, no gene assigned. PMID 11408659, 11686005.
- 1-hydroperoxy-8-carboxyoctyl-3,4-epoxynon-(2E)-enyl-ether <=> 4-oxo-2-nonenal + azelaic acid + 3 H+ in the cytosol. MAR02451, no gene assigned. PMID 11686005, 11408659.
- 1-hydroperoxy-8-carboxyoctyl-3,4-epoxynon-(2E)-enyl-ether <=> 3,4-epoxynonanal + azelaic acid + H+ in the cytosol. MAR02452, no gene assigned. PMID 11686005, 11408659.
- 3,4-epoxynonanal <=> 4-hydroxy-2-nonenal in the cytosol. MAR02454, no gene assigned. PMID 11686005, 11408659.
- 13(S)-HPODE + ferricytochrome C + H+ <=> 13-oxy-radical-octadecadienoate + ferrocytochrome C + H2O in the cytosol. MAR02443, no gene assigned.
- 12,13-epoxylinoleic acid-radical <=> 13-oxy-radical-octadecadienoate in the cytosol. MAR02445, no gene assigned. PMID 11742529.
- 12,13-epoxy-9-alkoxy-(10E)-octadecenoate + ferricytochrome C + H2O <=> 12,13-epoxy-9-hydroperoxy-(10E)-octadecenoate + ferrocytochrome C + H+ in the cytosol. MAR02447, no gene assigned.
- 12,13-epoxy-9-hydroperoxy-(10E)-octadecenoate + monodehydroascorbate <=> 12,13-epoxylinoleic acid-radical + ascorbate + O2 in the cytosol. MAR02446, no gene assigned. PMID 11742529.
- H+ + linoleate + NADPH + O2 => 9(10)-EpOME + H2O + NADP+ in the cytosol. MAR02455 (EC 1.14.14.1), encoded by CYP3A43 or CYP2D6 or CYP3A5 or CYP2C18 or CYP2E1 or CYP2J2 or CYP19A1 or CYP1B1 or CYP2C9 or CYP2C8 or CYP1A1 or CYP1A2 or CYP4B1 or CYP2U1 or CYP3A4 or CYP3A7 or CYP2C19 or CYP2S1 or CYP4F11 or CYP4Z1 or CYP4F12 or CYP4X1 or CYP4F8 or CYP2B6 or CYP2F1 or CYP2A13 or CYP2A7 or CYP2A6. Closed in the default model.
- 9(10)-EpOME + H2O <=> 9,10-hydroxyoctadec-12(Z)-enoate in the cytosol. MAR02459 (EC 3.3.2.9, 3.3.2.10), encoded by EPHX2 or EPHX1. PMID 10933884.
- 10-hydroxy-octadec-(12Z)-enoate-9-beta-D-glucuronide + H+ + UDP <=> 9,10-hydroxyoctadec-12(Z)-enoate + UDP-glucuronate in the cytosol. MAR02463 (EC 2.4.1.17), encoded by UGT2B10 or UGT2A3 or UGT2B28 or UGT3A1 or UGT2B4 or UGT1A6 or UGT3A2 or UGT2B7 or UGT2A1 or UGT2B15 or UGT2B17 or UGT2B11 or UGT1A5 or UGT1A9 or UGT1A1 or UGT1A8 or UGT1A10 or UGT1A3 or UGT1A7 or UGT1A4. PMID 10933884.
- 12,13-hydroxyoctadec-9(z)-enoate + UDP-glucuronate <=> 12-hydroxy-13-O-D-glucuronoside-octadec-(9Z)-enoate + H+ + UDP in the cytosol. MAR02467 (EC 2.4.1.17), encoded by UGT2B10 or UGT2A3 or UGT2B28 or UGT3A1 or UGT2B4 or UGT1A6 or UGT3A2 or UGT2B7 or UGT2A1 or UGT2B15 or UGT2B17 or UGT2B11 or UGT1A5 or UGT1A9 or UGT1A1 or UGT1A8 or UGT1A10 or UGT1A3 or UGT1A7 or UGT1A4. PMID 10933884.
- 12,13-hydroxyoctadec-9(z)-enoate + UDP-glucuronate <=> 12-O-D-glucuronoside-13-hydroxyoctadec-(9Z)-enoate + H+ + UDP in the cytosol. MAR02469 (EC 2.4.1.17), encoded by UGT2B10 or UGT2A3 or UGT2B28 or UGT3A1 or UGT2B4 or UGT1A6 or UGT3A2 or UGT2B7 or UGT2A1 or UGT2B15 or UGT2B17 or UGT2B11 or UGT1A5 or UGT1A9 or UGT1A1 or UGT1A8 or UGT1A10 or UGT1A3 or UGT1A7 or UGT1A4. PMID 10933884.
- H+ + linoleate + NADPH + O2 => 9(10)-EpOME + H2O + NADP+ in the endoplasmic reticulum. MAR02456 (EC 1.14.14.1), encoded by CYP3A43 or CYP2D6 or CYP3A5 or CYP2C18 or CYP2E1 or CYP2J2 or CYP19A1 or CYP1B1 or CYP2C9 or CYP2C8 or CYP1A1 or CYP1A2 or CYP4B1 or CYP2U1 or CYP3A4 or CYP3A7 or CYP2C19 or CYP2S1 or CYP4F11 or CYP4Z1 or CYP4F12 or CYP4X1 or CYP4F8 or CYP2B6 or CYP2F1 or CYP2A13 or CYP2A7 or CYP2A6.
- 9(10)-EpOME + H2O <=> 9,10-hydroxyoctadec-12(Z)-enoate in the endoplasmic reticulum. MAR02460 (EC 3.3.2.9, 3.3.2.10), encoded by EPHX2 or EPHX1. PMID 10933884.
- 9,10-hydroxyoctadec-12(Z)-enoate + UDP-glucuronate => 10-hydroxy-octadec-(12Z)-enoate-9-beta-D-glucuronide + H+ + UDP in the endoplasmic reticulum. MAR02464 (EC 2.4.1.17), encoded by UGT2B10 or UGT2A3 or UGT2B28 or UGT3A1 or UGT2B4 or UGT1A6 or UGT3A2 or UGT2B7 or UGT2A1 or UGT2B15 or UGT2B17 or UGT2B11 or UGT1A5 or UGT1A9 or UGT1A1 or UGT1A8 or UGT1A10 or UGT1A3 or UGT1A7 or UGT1A4. PMID 10933884.
- H+ + linoleate + NADPH + O2 => 12(13)-EpOME + H2O + NADP+ in the cytosol. MAR02457 (EC 1.14.14.1), encoded by CYP3A43 or CYP2D6 or CYP3A5 or CYP2C18 or CYP2E1 or CYP2J2 or CYP19A1 or CYP1B1 or CYP2C9 or CYP2C8 or CYP1A1 or CYP1A2 or CYP4B1 or CYP2U1 or CYP3A4 or CYP3A7 or CYP2C19 or CYP2S1 or CYP4F11 or CYP4Z1 or CYP4F12 or CYP4X1 or CYP4F8 or CYP2B6 or CYP2F1 or CYP2A13 or CYP2A7 or CYP2A6. Closed in the default model.
- 12(13)-EpOME + H2O <=> 12,13-hydroxyoctadec-9(z)-enoate in the cytosol. MAR02465 (EC 3.3.2.9, 3.3.2.10), encoded by EPHX2 or EPHX1. PMID 10933884.
- H+ + linoleate + NADPH + O2 => 12(13)-EpOME + H2O + NADP+ in the endoplasmic reticulum. MAR02458 (EC 1.14.14.1), encoded by CYP3A43 or CYP2D6 or CYP3A5 or CYP2C18 or CYP2E1 or CYP2J2 or CYP19A1 or CYP1B1 or CYP2C9 or CYP2C8 or CYP1A1 or CYP1A2 or CYP4B1 or CYP2U1 or CYP3A4 or CYP3A7 or CYP2C19 or CYP2S1 or CYP4F11 or CYP4Z1 or CYP4F12 or CYP4X1 or CYP4F8 or CYP2B6 or CYP2F1 or CYP2A13 or CYP2A7 or CYP2A6.
- 12(13)-EpOME + H2O <=> 12,13-hydroxyoctadec-9(z)-enoate in the endoplasmic reticulum. MAR02466 (EC 3.3.2.9, 3.3.2.10), encoded by EPHX2 or EPHX1. PMID 10933884.
- 12,13-hydroxyoctadec-9(z)-enoate + UDP-glucuronate => 12-hydroxy-13-O-D-glucuronoside-octadec-(9Z)-enoate + H+ + UDP in the endoplasmic reticulum. MAR02468 (EC 2.4.1.17), encoded by UGT2B10 or UGT2A3 or UGT2B28 or UGT3A1 or UGT2B4 or UGT1A6 or UGT3A2 or UGT2B7 or UGT2A1 or UGT2B15 or UGT2B17 or UGT2B11 or UGT1A5 or UGT1A9 or UGT1A1 or UGT1A8 or UGT1A10 or UGT1A3 or UGT1A7 or UGT1A4. PMID 10933884.
- 12,13-hydroxyoctadec-9(z)-enoate + UDP-glucuronate => 12-O-D-glucuronoside-13-hydroxyoctadec-(9Z)-enoate + H+ + UDP in the endoplasmic reticulum. MAR02470 (EC 2.4.1.17), encoded by UGT2B10 or UGT2A3 or UGT2B28 or UGT3A1 or UGT2B4 or UGT1A6 or UGT3A2 or UGT2B7 or UGT2A1 or UGT2B15 or UGT2B17 or UGT2B11 or UGT1A5 or UGT1A9 or UGT1A1 or UGT1A8 or UGT1A10 or UGT1A3 or UGT1A7 or UGT1A4. PMID 10933884.
- 12,13-epoxy-9-alkoxy-(10E)-octadecenoate + H2O => 9,10-12,13-diepoxy-octadecanoate + hydroxide in the cytosol. MAR02449, no gene assigned. PMID 11686005, 11408659.
- 9,10-12,13-diepoxy-octadecanoate + O2 => 1-hydroperoxy-8-carboxyoctyl-3,4-epoxynon-(2E)-enyl-ether in the cytosol. MAR02450, no gene assigned. PMID 11686005, 11408659.
- 9,10-12,13-diepoxy-octadecanoate => 12,13-epoxy-9-alkoxy-(10E)-octadecenoate + H+ in the cytosol. RE3410C (EC 4.2.1.17), no gene assigned. PMID 11408659, 11686005. Closed in the default model.

Genes: ALOX15, ALOX15B, GPX7, PRDX6, GPX8, GPX4, GPX2, GPX6, GPX3, GPX5, GPX1, CYP3A43, CYP2D6, CYP3A5, CYP2C18, CYP2E1, CYP2J2, CYP19A1, CYP1B1, CYP2C9, CYP2C8, CYP1A1, CYP1A2, CYP4B1, CYP2U1, CYP3A4, CYP3A7, CYP2C19, CYP2S1, CYP4F11, CYP4Z1, CYP4F12, CYP4X1, CYP4F8, CYP2B6, CYP2F1, CYP2A13, CYP2A7, CYP2A6, EPHX2, EPHX1, UGT2B10, UGT2A3, UGT2B28, UGT3A1, UGT2B4, UGT1A6, UGT3A2, UGT2B7, UGT2A1, UGT2B15, UGT2B17, UGT2B11, UGT1A5, UGT1A9, UGT1A1, UGT1A8, UGT1A10, UGT1A3, UGT1A7, UGT1A4